EMBL GEMs Chryseobacterium solincola DSM 22468, a genome-scale metabolic model of Chryseobacterium solincola DSM 22468: subsystems with one or two reactions
The model file names no subsystems; reactions are grouped by the subsystem or pathway that their identifiers have in BiGG, VMH, KEGG or MetaCyc, so a group may be only a fragment of its pathway.

Ubiquinone and other terpenoid-quinone biosynthesis
1. 2 succinyl 6 hydroxy 2 4 cyclohexadiene 1 carboxylate synthase, EC 2.2.1.9, 2.5.1.64, 4.1.1.71
   2-Oxoglutarate + H+ + Isochorismate => 2-Succinyl-6-hydroxy-2,4-cyclohexadiene-1-carboxylate + CO2 + Pyruvate  (cytosol)
   Genes: WP_039340915.1

Benzoate degradation
1. 3-oxoadipyl-CoA thiolase, EC 2.3.1.174
   CoA + 3-Oxoadipyl-CoA => Acetyl-CoA + Succinyl-CoA  (cytosol)
   Genes: WP_039344309.1

Urea cycle and metabolism of amino groups
1. 4-Aminobutyraldehyde:NAD+ oxidoreductase, EC 1.2.1.3
   4-Aminobutanal + H2O + NADP+ => 4-Aminobutanoate + 2 H+ + NADPH  (cytosol)
   Genes: WP_039345724.1

Propanoate metabolism
1. Acetyl-CoA synthase (propionate), EC 6.2.1.17
   ATP + CoA + Propionate (n-C3:0) => AMP + Propanoyl-CoA + Diphosphate  (cytosol)
   Genes: WP_039346032.1

Nucleotides and nucleic acids
1. Deoxycytidine kinase, EC 2.7.1.145, 2.7.1.213, 2.7.1.74
   ATP + Deoxycytidine => ADP + DCMP + H+  (cytosol)
   Genes: WP_039344990.1

Nucleotides
1. Adenylate kinase (d form)
   DAMP + DATP <=> 2 DADP  (cytosol)
   Genes: WP_039343946.1

IMP Biosynthesis
1. Phosphoribosylaminoimidazole carboxylase, EC 4.1.1.21
   5-amino-1-(5-phospho-D-ribosyl)imidazole + CO2 <=> 5-amino-1-(5-phospho-D-ribosyl)imidazole-4-carboxylate + H+  (cytosol)
   Genes: WP_039346465.1 and WP_039346482.1

TCA cycle
1. Pyruvate dehydrogenase (dihydrolipoamide dehydrogenase) reversible, EC 1.8.1.4
   NAD+ + Dihydrolipoamide => H+ + NADH + Lipoamide  (cytosol)
   Genes: WP_039344350.1 or WP_039345169.1
2. Oxoglutarate dehydrogenase (lipoamide), EC 1.2.4.2
   2-Oxoglutarate + H+ + Lipoamide <=> CO2 + S Succinyldihydrolipoamide  (cytosol)

Glycerolipid metabolism
1. Alcohol dehydrogenase  glycerol  NADP, EC 1.1.1.72
   D-Glyceraldehyde + H+ + NADPH => Glycerol + NADP+  (cytosol)
   Genes: WP_039344709.1
2. D-Glyceraldehyde dehydrogenase, EC 1.2.1.3
   D-Glyceraldehyde + H2O + NAD+ => (R)-Glycerate + 2 H+ + NADH  (cytosol)
   Genes: WP_039343996.1 or WP_039345724.1

Redox Metabolism
1. Aldehyde dehydrogenase  formaldehyde  NAD, EC 1.2.1.46
   Formaldehyde + H2O + NAD+ => Formate + 2 H+ + NADH  (cytosol)
   Genes: WP_039341345.1 or WP_039345724.1

Tryptophan metabolism
1. Aldehyde dehydrogenase (indole-3-acetaldehyde, NAD), EC 1.2.1.3
   H2O + NAD+ + Indole 3 acetaldehyde => 2 H+ + NADH + Indole 3 acetate  (cytosol)
   Genes: WP_039343996.1

Starch metabolism
1. Amylose hydrolysis by alpha-1,4-amylase
   199 H2O + Amylose (n=300 repeat units, alpha-1,4-glc) => 100 D-Glucose + 100 Maltose  (extracellular space)
   Genes: WP_039343801.1

Phenylalanine, tyrosine and tryptophan biosynthesis
1. Anthranilate synthase 2, EC 4.1.3.27
   Chorismate + Ammonium => Anthranilate + H+ + H2O + Pyruvate  (cytosol)
   Genes: WP_039344902.1 and WP_039344905.1

Cellulose Metabolism
1. Cellobiose phosphorylase, EC 2.4.1.20
   Phosphate + Cellobiose <=> D-Glucose 1-phosphate + D-Glucose  (cytosol)

Other Amino Acid Metabolism
1. Choline dehydrogenase, EC 1.1.1.1
   Choline + NAD+ => Betaine aldehyde + H+ + NADH  (cytosol)
2. G glutamyltransferase, EC 2.3.2.2
   L-Alanine + Reduced glutathione => Cys-Gly + 5 L Glutamyl L alanine  (cytosol)
   Genes: WP_039344963.1

Vitamins and Cofactor Biosynthesis
1. Oxygen Independent coproporphyrinogen-III oxidase
   2 S-Adenosyl-L-methionine + Coproporphyrinogen III + 2 NADPH + 2 Ferredoxin (oxidized form 4:2) => 2 CO2 + 2 5'-Deoxyadenosine + 2 H+ + 2 L-Methionine + 2 NADP+ + Protoporphyrinogen IX + 2 Ferredoxin (reduced form 4:2)  (cytosol)
   Genes: WP_084060842.1
2. Phosphopantothenate-cysteine ligase, EC 6.3.2.5
   D-4'-Phosphopantothenate + CTP + L-Cysteine => N-((R)-4-Phosphopantothenoyl)-L-cysteine + CDP + H+ + Phosphate  (cytosol)
   Genes: WP_039342129.1

cyanophycin metabolism
1. Cyanophycinase
   2 H2O + Cyanophycin (multi-Larginyl-poli [L--aspartic acid]) polimer (n+2) => L-Arginine + L-Aspartate + Cyanophycin (multi-Larginyl-poli [L--aspartic acid]) polimer (n)  (cytosol)
   Genes: WP_039345914.1
2. Cyanophycin sinthetase
   L-Arginine + L-Aspartate + 2 ATP + Cyanophycin (multi-Larginyl-poli [L--aspartic acid]) polimer (n) => 2 ADP + 2 H+ + 2 Phosphate + Cyanophycin (multi-Larginyl-poli [L--aspartic acid]) polimer (n+2)  (cytosol)
   Genes: WP_039344677.1

Membrane bioenergetics
1. Menauinol oxidase  72 protons
   4 H+ [cytosol] + 0.5 O2 [cytosol] + Menaquinol 7 [cytosol] => H2O [cytosol] + 4 H+ [extracellular space] + Menaquinone 7 [cytosol]
2. NADH dehydrogenase  Menaquinone 7  no proton
   H+ + NADH + Menaquinone 7 => NAD+ + Menaquinol 7  (cytosol)
   Genes: WP_039344236.1

Purine metabolism
1. Deoxyadenosine kinase, EC 2.7.1.76
   ATP + Deoxyadenosine => ADP + DAMP + H+  (cytosol)
   Genes: WP_039344990.1

Folate biosynthesis
1. Dihydroneopterin aldolase
   Dihydroneopterin => Glycolaldehyde + 2 Amino 4 hydroxy 6 hydroxymethyl 7 8 dihydropteridine  (cytosol)
   Genes: WP_039343104.1 or WP_052252143.1
2. PABB, EC 2.6.1.85
   Chorismate + Ammonium => 4-amino-4-deoxychorismate + H2O  (cytosol)
   Genes: WP_039340922.1

Phenylacetyl-CoA pathway
1. 1,2-Dihydroxy-1,2-dihydrophenylacetyl-CoA Hydratase/Isomerase/Ketothiolase complex
   CoA + 2 H2O + 1,2-Dihydroxy-1,2-dihydrophenylacetyl-CoA => (3S)-3-Hydroxyadipyl-CoA + Acetyl-CoA + H+ + H2  (cytosol)
   Genes: WP_039341372.1 and WP_039341480.1 and WP_039344309.1

Energy Metabolism
1. Quinon:iron(III) oxidoreductase
   2 Fe3+ [extracellular space] + Ubiquinol [cytosol] => 2 Fe2+ [extracellular space] + 2 H+ [extracellular space] + Ubiquinone [cytosol]
2. NADH dehydrogenase
   3 H+ [cytosol] + NADH [cytosol] + Ubiquinone [cytosol] => NAD+ [cytosol] + 2 H+ [extracellular space] + Ubiquinol [cytosol]
   Genes: WP_039345401.1

Central Metabolism
1. 3-oxoacid CoA-transferase (Succinyl-CoA: acetoacetate), EC 2.8.3.5
   Acetoacetate + Succinyl-CoA => Acetoacetyl-CoA + Succinate  (cytosol)
   Genes: WP_039344122.1 or WP_039344127.1 or (WP_039344122.1 and WP_039344127.1) or (WP_039344122.1 and WP_084060882.1)
2. Fumarate reductase / succinate dehydrogenase (irreversible) (periplasmic, membrane potential dissipating)
   Menaquinone 8 [cytosol] + Succinate [cytosol] + 2 H+ [periplasm] => Fumarate [cytosol] + 2 H+ [cytosol] + Menaquinol 8 [cytosol]
   Genes: WP_039341446.1 and WP_039341449.1 and WP_039341452.1

Galactose metabolism
1. Galactose 1 phosphate uridylyltransferase, EC 2.7.7.64
   Alpha-D-Galactose 1-phosphate + H+ + UTP <=> Diphosphate + UDPgalactose  (cytosol)

One carbon pool by folate
1. Glycine cleavage complex, EC 2.1.2.10
   5,6,7,8-Tetrahydrofolate + S Aminomethyldihydrolipoylprotein => 5,10-Methylenetetrahydrofolate + Ammonium + Dihydrolipolprotein  (cytosol)
   Genes: WP_039343754.1 or (WP_039341062.1 and WP_039343754.1)

Membrane Metabolism
1. GGLUCT2
   5 L Glutamyl L alanine => L-Alanine + 5-Oxoproline  (cytosol)

Glyoxylate and dicarboxylate metabolism
1. Glyoxylate oxidase
   Glyoxylate + H2O + NAD+ => 2 H+ + NADH + Oxalate  (cytosol)
   Genes: WP_039345724.1

Glyoxylate Metabolism
1. Glycerate kinase, EC 2.7.1.31
   ATP + (R)-Glycerate => 3-Phospho-D-glycerate + ADP + H+  (cytosol)

Glycogen Metabolism
1. Glycogen hydrolysis by samylases
   1124 H2O + Glycogen (n=1500 repeat units) (glc alpha 1,4/6 glc) => 750 D-Glucose + 375 Maltose  (extracellular space)
   Genes: WP_039343801.1

Calvin cycle/Pentose phosphate pathway
1. Glyoxalase I; Ni-dependent, EC 4.4.1.5
   (R)-S-Lactoylglutathione <=> Reduced glutathione + Methylglyoxal  (cytosol)

Glutathione metabolism
1. Glutathione peridoxase, EC 1.11.1.9
   2 Reduced glutathione + Hydrogen peroxide => Oxidized glutathione + 2 H2O  (cytosol)
   Genes: WP_039345925.1
2. 5-Oxoproline amidohydrolase (ATP-hydrolysing) (ir), EC 3.5.2.9
   ATP + 2 H2O + 5-Oxoproline => ADP + L-Glutamate + H+ + Phosphate  (cytosol)

Butanoate metabolism
1. HCO3 equilibration reaction, EC 4.2.1.1
   CO2 + H2O <=> H+ + Bicarbonate  (cytosol)
   Genes: WP_039340646.1 or WP_039340654.1 or WP_052252042.1 (can also be spontaneous)

Terpenoid backbone biosynthesis
1. Hydroxymethylglutaryl-CoA lyase, EC 4.1.3.4
   Hydroxymethylglutaryl CoA => Acetoacetate + Acetyl-CoA  (cytosol)
   Genes: WP_039342062.1

Fatty acid elongation
1. B-ketoacyl synthetase (palmitate, n-C16:0), EC 2.3.1.85
   Acetyl-CoA + 20 H+ + 7 Malonyl-CoA + 14 NADPH => 7 CO2 + 8 CoA + 6 H2O + Hexadecanoate (n-C16:0) + 14 NADP+  (cytosol)
   Genes: WP_039341731.1 and WP_039343727.1

Starch and sucrose metabolism
1. Alpha glucosidase, EC 3.2.1.20
   H2O + Maltose => 2 D-Glucose  (cytosol)
   Genes: WP_039342881.1 or WP_039343000.1

Fructose and mannose metabolism
1. Mannose 1 phosphate guanylyltransferase, EC 2.7.7.13
   GTP + H+ + D-Mannose 1-phosphate => GDP-D-mannose + Diphosphate  (cytosol)
   Genes: WP_039340701.1

1 2 Propanediol Catabolism
1. Methylmalonate-semialdehyde dehydrogenase (propanol), EC 1.2.1.87
   CoA + NAD+ + Propanal <=> H+ + NADH + Propanoyl-CoA  (cytosol)

Nicotinate and nicotinamide metabolism
1. NAPRTase, EC 2.4.2.11
   H+ + Nicotinate + 5-Phospho-alpha-D-ribose 1-diphosphate => Nicotinate D-ribonucleotide + Diphosphate  (cytosol)
   Genes: WP_039341611.1

Other
1. Ammomnium proton dissociation
   H+ + Ammonia <=> Ammonium  (cytosol)
   Genes: none (spontaneous)

Biomass and maintenance functions
1. Nucleoside-triphosphatase (ATP), EC 3.6.4.9
   ATP + H2O => ADP + H+ + Phosphate  (cytosol)
   Genes: WP_039341036.1 or WP_039341155.1 or WP_039344668.1
2. ATP maintenance requirement, EC 3.6.1.15, 3.6.1.3, 3.6.1.5
   ATP + H2O => ADP + H+ + Phosphate  (cytosol)
   Genes: none (spontaneous)

Nitrite metabolism
1. NTRARz
   Nitrate + Reduced thioredoxin => H2O + Nitrite + Oxidized thioredoxin  (cytosol)
   Genes: WP_039345605.1

Aromatic Acid Breakdown
1. Phenylacetic acid transport via outer membrane porin
   Phenylacetic acid [extracellular space] <=> Phenylacetic acid [periplasm]
   Genes: WP_039346508.1

Gluconeogenesis
1. Pyruvate dehydrogenase (lipoamide), EC 1.2.4.1
   H+ + Pyruvate + Lipoamide => CO2 + S-Acetyldihydrolipoamide  (cytosol)
   Genes: WP_039345169.1 or WP_039345172.1
2. Pyruvate dehydrogenase (dihydrolipoamide) reversible, EC 2.3.1.12
   CoA + S-Acetyldihydrolipoamide <=> Acetyl-CoA + Dihydrolipoamide  (cytosol)

Phenylalanine metabolism
1. Phenylacetyl-CoA oxygenase/reductase
   H2 + O2 + Phenylacetyl-CoA => 1,2-Dihydroxy-1,2-dihydrophenylacetyl-CoA  (cytosol)
   Genes: WP_039341363.1 and WP_039341366.1 and WP_039341370.1 and WP_039341704.1 and WP_039344202.1

Respiration
1. Polyphosphate kinase
   ATP + Diphosphate => ADP + Inorganic triphosphate  (cytosol)
   Genes: WP_039341180.1 or WP_039341680.1
2. Polyphosphate kinase
   ATP + Phosphate => ADP + Diphosphate  (cytosol)
   Genes: WP_039341180.1 or WP_039341680.1

Alternate Carbon source
1. Raffinose hydrolase, EC 3.2.1.26
   H2O + Raffinose => D-Fructose + Melibiose  (periplasm)

Lipopolysaccharide biosynthesis
1. DTDP-4-dehydrorhamnose reductase, EC 1.1.1.133
   DTDP-L-rhamnose + NADP+ <=> DTDP-4-dehydro-6-deoxy-L-mannose + H+ + NADPH  (cytosol)
   Genes: WP_039341853.1

Cofactor and Prosthetic Group Metabolism
1. Hydrogen peroxide reductase (thioredoxin), EC 1.11.1.16
   Hydrogen peroxide + Reduced thioredoxin => 2 H2O + Oxidized thioredoxin  (cytosol)
   Genes: (WP_039342190.1 and WP_039343073.1) or (WP_039342190.1 and WP_039343976.1)

Aromatic Compounds Degradation, Toluene Pathway
1. Toluene monooxygenase  pWW0, EC 1.14.13, 1.14.13.
   H+ + NADH + O2 + Toluene => H2O + NAD+ + Benzyl alcohol  (cytosol)